One subsystem of Cytophaga hutchinsonii ATCC 33406 SEED model (ModelSEED/ProjectNotebooks), a genome-scale metabolic model of Cytophaga hutchinsonii ATCC 33406: 6 reactions and 6 genes.

1. D-erythrose 4-phosphate:NAD+ oxidoreductase, EC 1.2.1.72
   H2O + NAD + D-Erythrose4-phosphate <=> NADH + 2 H+ + 4-Phosphoerythronate  (cytosol)
   Genes: (peg.241) or (peg.2852)

2. pyridoxine 5'-phosphate synthase, EC 2.6.99.2
   1-deoxy-D-xylulose5-phosphate + 3-Amino-2-oxopropyl phosphate => 2 H2O + Phosphate + 2 H+ + Pyridoxine phosphate  (cytosol)
   Genes: peg.3244

3. Pyridoxine 5-phosphate:oxygen oxidoreductase (deaminating), EC 1.4.3.5
   O2 + Pyridoxine phosphate => Pyridoxal phosphate + H2O2  (cytosol)
   Genes: peg.1691

4. Pyridoxamine-5'-phosphate:oxygen oxidoreductase (deaminating), EC 1.4.3.5
   H2O + O2 + Pyridoxamine phosphate => NH3 + Pyridoxal phosphate + H2O2  (cytosol)
   Genes: peg.1691

5. NAD-dependent threonine 4-phosphate dehydrogenase, EC 1.1.1.262
   NAD + 4-(Phosphonooxy)-threonine <=> NADH + H+ + 2-Amino-3-oxo-4-phosphonooxybutyrate  (cytosol)
   Genes: peg.1546

6. O-Phospho-4-hydroxy-L-threonine:2-oxoglutarate aminotransferase, EC 2.6.1.52
   2-Oxoglutarate + 4-(Phosphonooxy)-threonine <=> L-Glutamate + 2-Oxo-3-hydroxy-4-phosphobutanoate  (cytosol)
   Genes: peg.2596

Subsystem: Pyridoxin (Vitamin B6) Biosynthesis